AGORA2 Acinetobacter lwoffii TG19636: Folate metabolism
Organism: Acinetobacter lwoffii TG19636
30 reactions and 37 genes.

1. 4-amino-4-deoxychorismate synthase, EC 2.6.1.85
   chorismate + L-glutamine => 4-amino-4-deoxychorismate + L-glutamate  (cytosol)
   Genes: 1221307.3.1487_21.peg or 1221307.3.3251_22.peg

2. 4-aminobenzoate synthase, EC 4.1.3.38
   4-amino-4-deoxychorismate => 4-Aminobenzoate + H+ + Pyruvate  (cytosol)
   Genes: 1221307.3.720.peg

3. dihydropteroate synthase, EC 2.5.1.15
   2-Amino-4-hydroxy-6-hydroxymethyl-7,8-dihydropteridine + 4-Aminobenzoate => Dihydropteroate + H2O  (cytosol)
   Genes: B799_RS0101595 or WP_005265863.1

4. dihydrofolate synthase, EC 6.3.2.12
   ATP + Dihydropteroate + L-glutamate => ADP + 7,8-Dihydrofolate + H+ + phosphate  (cytosol)
   Genes: 1221307.3.1022_11_19.peg

5. dihydrofolate reductase, EC 1.5.1.3
   7,8-Dihydrofolate + NADP+ <=> Folate + NADPH  (cytosol)
   Genes: B799_RS0110350 or B799_RS0116860

6. Dihydrofolate Reductase, EC 1.5.1.3
   7,8-Dihydrofolate + H+ + NADPH <=> NADP+ + 5,6,7,8-Tetrahydrofolate  (cytosol)
   Genes: 1221307.3.1918_12.peg or 1221307.3.3124_12.peg

7. 5-Formyltetrahydrofolate:L-glutamate N-formiminotransferase
   5-formyltetrahydrofolate(2-) + L-glutamate <=> H+ + N-Formyl-L-glutamate + 5,6,7,8-Tetrahydrofolate  (cytosol)
   Genes: B799_RS0105035 or WP_005268206.1

8. TetrahydrofolateL-glutamate gamma-ligase (ADP-forming), EC 6.3.2.17
   ATP + L-glutamate + 5,6,7,8-Tetrahydrofolate => ADP + H+ + phosphate + Tetrahydrofolyl-[Glu](2)  (cytosol)
   Genes: 1221307.3.1022_11_19.peg

9. Glutamate formiminotransferase (EC 2.1.2.5) @ Glutamate formyltransferase
   5-Formiminotetrahydrofolate + L-glutamate <=> N-Formimidoyl-L-glutamate + H+ + 5,6,7,8-Tetrahydrofolate  (cytosol)
   Genes: WP_005268206.1 or B799_RS0105035

10. Glycine Cleavage System, EC 2.1.2.10
   Glycine + NAD+ + 5,6,7,8-Tetrahydrofolate => CO2 + 5,10-Methylenetetrahydrofolate + NADH + Ammonium  (cytosol)
   Genes: WP_004279130.1 or B799_RS0102150

11. methylenetetrahydrofolate reductase NADPH2, EC 1.5.1.20
   5-Methyltetrahydrofolate + NADP+ <=> 2 H+ + 5,10-Methylenetetrahydrofolate + NADPH  (cytosol)
   Genes: B799_RS0108795 or B799_RS0113120 or B799_RS0114480

12. Methylenetetrahydrofolate Dehydrogenase (NADP), EC 1.5.1.5
   5,10-Methylenetetrahydrofolate + NADP+ <=> 5,10-Methenyltetrahydrofolate + NADPH  (cytosol)
   Genes: B799_RS0108995 and B799_RS0108995

13. aminomethyltransferase
   5-formyltetrahydrofolate(2-) + H+ <=> H2O + 5,10-Methenyltetrahydrofolate  (cytosol)
   Genes: B799_RS0102150 or WP_004279130.1

14. Methenyltetrahydrofolate Cyclohydrolase, EC 3.5.4.9
   H2O + 5,10-Methenyltetrahydrofolate <=> 10-Formyltetrahydrofolate + H+  (cytosol)
   Genes: B799_RS0108995 and B799_RS0108995

15. Folylpolyglutamate Synthetase (10Fthf), EC 6.3.2.17
   10-Formyltetrahydrofolate + ATP + 4 L-glutamate => 10-formyltetrahydrofolate-[Glu](5) + ADP + 3 H2O + H+ + phosphate  (cytosol)
   Genes: B799_RS0105590 and B799_RS0105590

16. formyltetrahydrofolate deformylase, EC 3.5.1.10
   10-Formyltetrahydrofolate + H2O => Formate + H+ + 5,6,7,8-Tetrahydrofolate  (cytosol)
   Genes: B799_RS0116895 or WP_004278437.1

17. Formate:dihydrofolate ligase (ADP-forming)
   ATP + 7,8-Dihydrofolate + Formate <=> 10-Formyldihydrofolate + ADP + phosphate  (cytosol)
   Genes: WP_005097579.1

18. rxn03005
   N2-Formyl-N1-(5-phospho-D-ribosyl)glycinamide + 2 H+ + 5,6,7,8-Tetrahydrofolate <=> N1-(5-Phospho-D-ribosyl)glycinamide + H2O + 5,10-Methenyltetrahydrofolate  (cytosol)
   Genes: WP_004279130.1 or B799_RS0102150

19. dihydropteroate synthase, EC 2.5.1.15
   2-Amino-4-hydroxy-6-hydroxymethyl-7,8-dihydropteridine diphosphate + 4-Aminobenzoate => Dihydropteroate + Diphosphate  (cytosol)
   Genes: 1221307.3.289.peg or 1221307.3.544.peg

20. alkaline phosphatase (Dihydroneopterin), EC 3.1.3.1
   7,8-dihydroneopterin 3-triphosphate(4-) + 3 H2O => Dihydroneopterin + 2 H+ + 3 phosphate  (cytosol)
   Genes: B799_RS0117665 or B799_RS0107445 or WP_004280619.1 or WP_004280933.1

21. dihydroneopterin aldolase, EC 4.1.2.25
   Dihydroneopterin => 2-Amino-4-hydroxy-6-hydroxymethyl-7,8-dihydropteridine + glycolaldehyde  (cytosol)
   Genes: 1221307.3.1846_7.peg

22. 2-amino-4-hydroxy-6-hydroxymethyldihydropteridine diphosphokinase, EC 2.7.6.3
   2-Amino-4-hydroxy-6-hydroxymethyl-7,8-dihydropteridine + ATP => 2-Amino-4-hydroxy-6-hydroxymethyl-7,8-dihydropteridine diphosphate + AMP + H+  (cytosol)
   Genes: 1221307.3.1845.peg or 1221307.3.2039.peg

23. Meso-diaminopimelate D-dehydrogenase, EC 1.4.1.16
   meso-2,6-Diaminoheptanedioate + H2O + NADP+ <=> H+ + L-2-Amino-6-oxopimelate + NADPH + Ammonium  (cytosol)
   Genes: 1221307.3.2441.peg

24. Dihydroneopterin triphosphate pyrophosphatase, EC 3.6.1.-
   7,8-dihydroneopterin 3-triphosphate(4-) + H2O => Dihydroneopterin monophosphate + H+ + Diphosphate  (cytosol)

25. Dihydroneopterin monophosphate dephosphorylase, EC 3.6.1.-
   Dihydroneopterin monophosphate + H2O => Dihydroneopterin + phosphate  (cytosol)

26. 5-Formethyltetrahydrofolate Cyclo-Ligase, EC 6.3.3.2
   5-formyltetrahydrofolate(2-) + ATP => ADP + 5,10-Methenyltetrahydrofolate + phosphate  (cytosol)
   Genes: (B799_RS0100275 or WP_005267045.1) or (WP_004729880.1 or WP_004732279.1)

27. GTP 7, 8-8, 9-Dihydrolase, EC 3.5.4.16
   GTP + H2O => Formamidopyrimidine nucleoside triphosphate  (cytosol)
   Genes: B799_RS0108040

28. Formamidopyrimidine Nucleoside Triphosphate 7, 8-8, 9-Dihydrolase, EC 3.5.4.16
   Formamidopyrimidine nucleoside triphosphate + H2O => 2,5-Diaminopyrimidine nucleoside triphosphate + Formate + H+  (cytosol)
   Genes: B799_RS0108040

29. GTP 7, 8-8, 9-Dihydrolase, EC 3.5.4.16
   2,5-Diaminopyrimidine nucleoside triphosphate => 2,5-Diamino-6-(5-triphosphoryl-3,4-trihydroxy-2-oxopentyl)- amino-4-oxopyrimidine  (cytosol)
   Genes: B799_RS0108040

30. 2-Amino-4-Hydroxy-6- (Erythro-1, 2, 3-Trihydroxypropyl) Dihydropteridine Triphosphate 7, 8-8, 9-Dihydrolase, EC 3.5.4.16
   7,8-dihydroneopterin 3-triphosphate(4-) + H2O => 2,5-Diamino-6-(5-triphosphoryl-3,4-trihydroxy-2-oxopentyl)- amino-4-oxopyrimidine  (cytosol)
   Genes: B799_RS0108040

Genes: B799_RS0105035, WP_005268206.1, 1221307.3.720.peg, 1221307.3.1487_21.peg, 1221307.3.3251_22.peg, B799_RS0117665, B799_RS0107445, WP_004280619.1, WP_004280933.1, 1221307.3.2441.peg, B799_RS0110350, B799_RS0116860, 1221307.3.1918_12.peg, 1221307.3.3124_12.peg, 1221307.3.1022_11_19.peg, 1221307.3.1846_7.peg, B799_RS0101595, WP_005265863.1, WP_005097579.1, 1221307.3.289.peg, 1221307.3.544.peg, B799_RS0102150, WP_004279130.1, B799_RS0105590, B799_RS0100275, WP_005267045.1, WP_004729880.1, WP_004732279.1, B799_RS0116895, WP_004278437.1, 1221307.3.1845.peg, 1221307.3.2039.peg, B799_RS0108795, B799_RS0113120, B799_RS0114480, B799_RS0108995, B799_RS0108040